One subsystem of tarmodel_spmobe4 (hongzhonglu/AlphaGEM), a genome-scale metabolic model of an organism or community that the file does not name: 4 reactions and 8 genes.

- ATP + coenzyme A + itaconate <-> ADP + itaconyl-CoA + phosphate in the mitochondrion. itaconate-CoA ligase (ADP-forming) (EC 6.2.1.5), encoded by (O94415 and Q9P7W3) or (O94415 and O13750) or (O13907 and Q9P7W3) or (O13907 and O13750). PMID 9874242.
- cis-aconitate <-> trans-aconitate in the mitochondrion. spontaneous cis-aconitate(3-) to trans-aconitate, no gene assigned. PMID 11329290.
- cis-aconitate <-> trans-aconitate in the cytosol. spontaneous cis-aconitate(3-) to trans-aconitate, no gene assigned. PMID 11329290.
- S-adenosyl-L-methionine + trans-aconitate -> (2E)-3-(methoxycarbonyl)pent-2-enedioic acid + S-adenosyl-L-homocysteine in the cytosol. trans-aconitate 3-methyltransferase (EC 2.1.1.145), encoded by Q9UTA8 or O13871 or O74529 or Q9UTA9. PMID 15147181.

Genes: O94415, Q9P7W3, O13750, O13907, Q9UTA8, O13871, O74529, Q9UTA9

Subsystem: C5-branched dibasic acid metabolism